Squalene and cholesterol synthesis in Enterococcus faecalis B4674
Subsystem of AGORA2 Enterococcus faecalis B4674, a genome-scale metabolic model of Enterococcus faecalis B4674, version 2.01. It holds 5 reactions and 5 genes.

1. Hydroxymethylglutaryl CoA synthase, EC 2.3.3.10
   CoA + H+ + Hydroxymethylglutaryl-CoA ⇌ Acetoacetyl-CoA + Acetyl-CoA + H2O  (cytosol)
   Genes: SQQ_RS10105

2. Mevalonate Kinase (ATP) Cytosol
   ATP + (R)-mevalonate → (R)-5-phosphonatomevalonate(3-) + ADP + H+  (cytosol)
   Genes: SQQ_RS07785

3. Phosphomevalonate Kinase, Cytosol
   (R)-5-phosphonatomevalonate(3-) + ATP → (R)-5-Diphosphomevalonate + ADP  (cytosol)
   Genes: SQQ_RS07775

4. Diphosphomevalonate Decarboxylase, Cytosol
   (R)-5-Diphosphomevalonate + ATP → ADP + CO2 + Isopentenyl diphosphate + phosphate  (cytosol)
   Genes: SQQ_RS07780

5. Isopentenyl-Diphosphate D-Isomerase, EC 5.3.3.2
   Isopentenyl diphosphate ⇌ Dimethylallyl diphosphate  (cytosol)
   Genes: SQQ_RS07770